One subsystem of EMBL GEMs Salmonella enterica subsp enterica serovar Typhimurium str LT2, a genome-scale metabolic model of Salmonella enterica subsp enterica serovar Typhimurium str LT2: 58 reactions and 95 genes.
The model file names no subsystems; reactions are grouped by the subsystem or pathway that their identifiers have in BiGG, VMH, KEGG or MetaCyc, so a group may be only a fragment of its pathway.

1. ATP synthase (four protons for one ATP) (periplasm), EC 3.6.3.14
   ADP [cytosol] + Phosphate [cytosol] + 4 H+ [periplasm] => ATP [cytosol] + 3 H+ [cytosol] + H2O [cytosol]
   Genes: (NP_462763.1 and NP_462764.1 and NP_462765.1 and NP_462766.1 and NP_462767.1 and NP_462768.1 and NP_462769.1 and NP_462770.1) or (NP_462763.1 and NP_462764.1 and NP_462765.1 and NP_462766.1 and NP_462767.1 and NP_462768.1 and NP_462769.1 and NP_462770.1 and NP_462771.1)

2. Cytochrome oxidase bd (ubiquinol-8: 2 protons)
   2 H+ [cytosol] + 0.5 O2 [cytosol] + Ubiquinol-8 [cytosol] => H2O [cytosol] + Ubiquinone-8 [cytosol] + 2 H+ [extracellular space]
   Genes: (NP_459725.1 and NP_459726.1) or (NP_460748.1 and NP_460749.1)

3. Cytochrome oxidase bd (ubiquinol-8: 2 protons) (periplasm)
   2 H+ [cytosol] + 0.5 O2 [cytosol] + Ubiquinol-8 [cytosol] => H2O [cytosol] + Ubiquinone-8 [cytosol] + 2 H+ [periplasm]
   Genes: (NP_459355.1 and NP_459356.1) or (NP_459725.1 and NP_459726.1) or (NP_460748.1 and NP_460749.1)

4. Cytochrome oxidase bo3 (ubiquinol-8: 2.5 protons)
   2.5 H+ [cytosol] + 0.5 O2 [cytosol] + Ubiquinol-8 [cytosol] => H2O [cytosol] + Ubiquinone-8 [cytosol] + 2.5 H+ [extracellular space]
   Genes: NP_459436.1 and NP_459437.1 and NP_459438.1 and NP_459439.1

5. Cytochrome oxidase bo3 (ubiquinol-8: 4 protons) (periplasm)
   4 H+ [cytosol] + 0.5 O2 [cytosol] + Ubiquinol-8 [cytosol] => H2O [cytosol] + Ubiquinone-8 [cytosol] + 4 H+ [periplasm]
   Genes: NP_459436.1 and NP_459437.1 and NP_459438.1 and NP_459439.1

6. Formate dehydrogenase (quinone-8: 2 protons), EC 1.2.2.1
   Formate [cytosol] + 3 H+ [cytosol] + Ubiquinone-8 [cytosol] => CO2 [cytosol] + Ubiquinol-8 [cytosol] + 2 H+ [extracellular space]
   Genes: NP_463150.1 or (NP_460527.1 and NP_460528.1 and NP_460529.1) or (NP_462915.1 and NP_462916.1 and NP_462917.1)

7. Formate dehydrogenase (quinone-8) (periplasm)
   2 H+ [cytosol] + Ubiquinone-8 [cytosol] + Formate [periplasm] => Ubiquinol-8 [cytosol] + CO2 [periplasm] + H+ [periplasm]
   Genes: (NP_460529.1 and NP_462915.1) or (NP_460527.1 and NP_460528.1 and NP_460529.1) or (NP_460529.1 and NP_462915.1 and NP_462916.1) or (NP_462915.1 and NP_462916.1 and NP_462917.1)

8. Formate dehydrogenase (quinone-8) (periplasm), EC 1.2.2.1
   2 H+ [cytosol] + Ubiquinone-8 [cytosol] + Formate [periplasm] => CO2 [cytosol] + Ubiquinol-8 [cytosol] + H+ [periplasm]
   Genes: (NP_460527.1 and NP_460528.1 and NP_460529.1) or (NP_462915.1 and NP_462916.1 and NP_462917.1)

9. Glycerol-3-phosphate dehydrogenase (ubiquinone-8)
   Glycerol 3-phosphate + Ubiquinone-8 => Dihydroxyacetone phosphate + Ubiquinol-8  (cytosol)
   Genes: NP_462428.1 or (NP_461226.1 and NP_461227.1 and NP_461228.1)

10. Glucose dehydrogenase (ubiquinone-8 as acceptor)
   Ubiquinone-8 [cytosol] + D-Glucose [extracellular space] + H2O [extracellular space] => Ubiquinol-8 [cytosol] + D-Gluconate [extracellular space] + H+ [extracellular space]
   Genes: NP_459174.1

11. Glucose dehydrogenase (ubiquinone-8 as acceptor) (periplasm)
   Ubiquinone-8 [cytosol] + D-Glucose [periplasm] + H2O [periplasm] => Ubiquinol-8 [cytosol] + D-Gluconate [periplasm] + H+ [periplasm]
   Genes: NP_447297.1 or NP_459174.1

12. Hydrogenase (ubiquinone-8: 2 protons)
   2 H+ [cytosol] + H2 [cytosol] + Ubiquinone-8 [cytosol] => Ubiquinol-8 [cytosol] + 2 H+ [extracellular space]
   Genes: (NP_462062.1 and NP_462065.1) or (NP_460742.1 and NP_460743.1 and NP_460744.1) or (NP_461768.1 and NP_461769.1 and NP_461770.1 and NP_461771.1 and NP_461772.2 and NP_461773.1)

13. Hydrogenase (ubiquinone-8: 2 protons) (periplasm)
   2 H+ [cytosol] + H2 [cytosol] + Ubiquinone-8 [cytosol] => Ubiquinol-8 [cytosol] + 2 H+ [periplasm]
   Genes: (NP_462062.1 and NP_462065.1) or (NP_460742.1 and NP_460743.1 and NP_460744.1) or (NP_462062.1 and NP_462063.1 and NP_462064.1 and NP_462065.1) or (NP_461768.1 and NP_461769.1 and NP_461770.1 and NP_461771.1 and NP_461772.2 and NP_461773.1)

14. D-lactate dehydrogenase
   D-Lactate + Ubiquinone-8 => Pyruvate + Ubiquinol-8  (cytosol)
   Genes: NP_461112.1

15. Pyruvate oxidase
   H2O + Pyruvate + Ubiquinone-8 => Acetate + CO2 + Ubiquinol-8  (cytosol)
   Genes: NP_459912.1

16. L-Lactate dehydrogenase (ubiquinone), EC 1.1.2.3
   L-Lactate + Ubiquinone-8 => Pyruvate + Ubiquinol-8  (cytosol)
   Genes: NP_462594.1

17. NADH dehydrogenase (ubiquinone-8 & 3 protons), EC 1.6.5.3
   4 H+ [cytosol] + NADH [cytosol] + Ubiquinone-8 [cytosol] => NAD+ [cytosol] + Ubiquinol-8 [cytosol] + 3 H+ [extracellular space]
   Genes: NP_461258.3 and NP_461259.1 and NP_461260.1 and NP_461261.1 and NP_461262.1 and NP_461263.1 and NP_461264.1 and NP_461265.3 and NP_461266.1 and NP_461267.1 and NP_461268.1 and NP_461269.1 and NP_461270.1

18. NADH dehydrogenase (ubiquinone-8 & 3 protons) (periplasm), EC 1.6.5.3
   4 H+ [cytosol] + NADH [cytosol] + Ubiquinone-8 [cytosol] => NAD+ [cytosol] + Ubiquinol-8 [cytosol] + 3 H+ [periplasm]
   Genes: NP_461258.3 and NP_461259.1 and NP_461260.1 and NP_461261.1 and NP_461262.1 and NP_461263.1 and NP_461264.1 and NP_461265.3 and NP_461266.1 and NP_461267.1 and NP_461268.1 and NP_461269.1 and NP_461270.1

19. NADH dehydrogenase (ubiquinone-8 )
   H+ + NADH + Ubiquinone-8 => NAD+ + Ubiquinol-8  (cytosol)
   Genes: NP_460181.1

20. NADPH Quinone Reductase (Ubiquinone-8)
   H+ + NADPH + Ubiquinone-8 => NADP+ + Ubiquinol-8  (cytosol)
   Genes: NP_462094.1 or NP_463110.1

21. NAD transhydrogenase, EC 1.6.1.3
   NAD+ + NADPH => NADH + NADP+  (cytosol)
   Genes: NP_463005.1 or (NP_460439.1 and NP_460440.1)

22. Nitrate reductase (Ubiquinol-8)
   2 H+ [cytosol] + Nitrate [cytosol] + Ubiquinol-8 [cytosol] => H2O [cytosol] + Nitrite [cytosol] + Ubiquinone-8 [cytosol] + 2 H+ [extracellular space]
   Genes: NP_460717.1 and NP_460718.1 and NP_460719.1 and NP_460720.1

23. Nitrite Reductase (NADH), EC 1.7.1.4
   5 H+ + 3 NADH + Nitrite => 2 H2O + 3 NAD+ + Ammonium  (cytosol)
   Genes: NP_462377.1 and NP_462378.1

24. Nitrate reductase (Ubiquinol-8) (periplasm)
   2 H+ [cytosol] + Nitrate [cytosol] + Ubiquinol-8 [cytosol] => H2O [cytosol] + Nitrite [cytosol] + Ubiquinone-8 [cytosol] + 2 H+ [periplasm]
   Genes: (NP_460536.1 and NP_460537.1 and NP_460538.1 and NP_460539.1) or (NP_460538.1 and NP_460539.1 and NP_460719.1 and NP_460720.1) or (NP_460717.1 and NP_460718.1 and NP_460719.1 and NP_460720.1)

25. Succinate dehyrdogenase
   FADH2 + Ubiquinone-8 => FAD + Ubiquinol-8  (cytosol)
   Genes: NP_459717.1 and NP_459718.1 and NP_459719.1 and NP_459720.1

26. NAD(P) transhydrogenase, EC 1.6.1.1
   NADH [cytosol] + NADP+ [cytosol] + 2 H+ [extracellular space] => 2 H+ [cytosol] + NAD+ [cytosol] + NADPH [cytosol]
   Genes: NP_460439.1 and NP_460440.1

27. NAD(P) transhydrogenase (periplasm), EC 1.6.1.1
   NADH [cytosol] + NADP+ [cytosol] + 2 H+ [periplasm] => 2 H+ [cytosol] + NAD+ [cytosol] + NADPH [cytosol]
   Genes: NP_460439.1 and NP_460440.1

28. Thioredoxin reductase (NADPH), EC 1.8.1.9
   H+ + NADPH + Oxidized thioredoxin => NADP+ + Reduced thioredoxin  (cytosol)
   Genes: NP_459601.1 or NP_459934.1 or NP_460089.1 or NP_461584.1 or (NP_459934.1 and NP_461584.1) or (NP_459934.1 and NP_462806.1)

29. Crotonobetainyl-CoA: carnitine CoA transferase, EC 2.8.3.21
   L-Carnitine + Crotonobetainyl-CoA <=> L-Carnitinyl-CoA + Crotonobetaine  (cytosol)
   Genes: NP_459077.1

30. Carnityl-CoA dehydratse, EC 4.2.1.149
   L-Carnitinyl-CoA <=> Crotonobetainyl-CoA + H2O  (cytosol)
   Genes: NP_459075.1

31. Cytochrome oxidase bd (menaquinol-8: 2 protons) (periplasm)
   2 H+ [cytosol] + Menaquinol 8 [cytosol] + 0.5 O2 [cytosol] => H2O [cytosol] + Menaquinone 8 [cytosol] + 2 H+ [periplasm]
   Genes: NP_460748.1 and NP_460749.1

32. Formate Dehydrogenase (menaquinone-8: 2 protons), EC 1.2.2.1
   Formate [cytosol] + 3 H+ [cytosol] + Menaquinone 8 [cytosol] => CO2 [cytosol] + Menaquinol 8 [cytosol] + 2 H+ [extracellular space]
   Genes: (NP_460527.1 and NP_460528.1 and NP_460529.1) or (NP_462915.1 and NP_462916.1 and NP_462917.1)

33. Dimethyl sulfoxide reductase (Menaquinol 8) (periplasm)
   Menaquinol 8 [cytosol] + Dimethyl sulfoxide [periplasm] => Menaquinone 8 [cytosol] + Dimethyl sulfide [periplasm] + H2O [periplasm]

34. Formate Dehydrogenase (menaquinone-8) (periplasm)
   2 H+ [cytosol] + Menaquinone 8 [cytosol] + Formate [periplasm] => Menaquinol 8 [cytosol] + CO2 [periplasm] + H+ [periplasm]
   Genes: (NP_460527.1 and NP_460528.1 and NP_460529.1) or (NP_460529.1 and NP_462915.1 and NP_462916.1) or (NP_462915.1 and NP_462916.1 and NP_462917.1)

35. Nitrate reductase (Menaquinol-8)
   2 H+ [cytosol] + Menaquinol 8 [cytosol] + Nitrate [cytosol] => H2O [cytosol] + Menaquinone 8 [cytosol] + Nitrite [cytosol] + 2 H+ [extracellular space]
   Genes: NP_460717.1 and NP_460718.1 and NP_460719.1 and NP_460720.1

36. Formate Dehydrogenase (menaquinone-8) (periplasm), EC 1.2.2.1
   2 H+ [cytosol] + Menaquinone 8 [cytosol] + Formate [periplasm] => CO2 [cytosol] + Menaquinol 8 [cytosol] + H+ [periplasm]
   Genes: (NP_460527.1 and NP_460528.1 and NP_460529.1) or (NP_462915.1 and NP_462916.1 and NP_462917.1)

37. Nitrate reductase (Menaquinol-8) (periplasm)
   2 H+ [cytosol] + Menaquinol 8 [cytosol] + Nitrate [cytosol] => H2O [cytosol] + Menaquinone 8 [cytosol] + Nitrite [cytosol] + 2 H+ [periplasm]
   Genes: (NP_460536.1 and NP_460537.1 and NP_460538.1 and NP_460539.1) or (NP_460538.1 and NP_460539.1 and NP_460719.1 and NP_460720.1) or (NP_460717.1 and NP_460718.1 and NP_460719.1 and NP_460720.1)

38. Glycerol-3-phosphate dehydrogenase (menaquinone-8)
   Glycerol 3-phosphate + Menaquinone 8 => Dihydroxyacetone phosphate + Menaquinol 8  (cytosol)
   Genes: NP_461226.1 and NP_461227.1 and NP_461228.1

39. Tetrathionate Dehydrogenase menaquinone 8  periplasm
   Menaquinol 8 [cytosol] + Tetrathionate [periplasm] => Menaquinone 8 [cytosol] + 2 H+ [periplasm] + 2 Thiosulfate [periplasm]

40. Hydrogenase (menaquinone8: 2 protons) (periplasm)
   2 H+ [cytosol] + H2 [cytosol] + Menaquinone 8 [cytosol] => Menaquinol 8 [cytosol] + 2 H+ [periplasm]
   Genes: (NP_462062.1 and NP_462065.1) or (NP_460742.1 and NP_460743.1 and NP_460744.1) or (NP_462062.1 and NP_462063.1 and NP_462064.1 and NP_462065.1)

41. Trimethylamine N-oxide reductase (menaquinol 8)
   Menaquinol 8 [cytosol] + H+ [extracellular space] + Trimethylamine N-oxide [extracellular space] => Menaquinone 8 [cytosol] + H2O [extracellular space] + Trimethylamine [extracellular space]
   Genes: NP_462722.1 and NP_462723.1

42. L-Lactate dehydrogenase (menaquinone), EC 1.1.2.3
   L-Lactate + Menaquinone 8 => Menaquinol 8 + Pyruvate  (cytosol)
   Genes: NP_462594.1

43. Trimethylamine N-oxide reductase (menaquinol 8) (periplasm)
   Menaquinol 8 [cytosol] + H+ [periplasm] + Trimethylamine N-oxide [periplasm] => Menaquinone 8 [cytosol] + H2O [periplasm] + Trimethylamine [periplasm]
   Genes: NP_462722.1 and NP_462723.1

44. NADH dehydrogenase (menaquinone-8 & 0 protons)
   H+ + Menaquinone 8 + NADH => Menaquinol 8 + NAD+  (cytosol)
   Genes: NP_460092.1 or NP_460181.1

45. NADH dehydrogenase (menaquinone-8 & 3 protons) (periplasm), EC 1.6.5.3
   4 H+ [cytosol] + Menaquinone 8 [cytosol] + NADH [cytosol] => Menaquinol 8 [cytosol] + NAD+ [cytosol] + 3 H+ [periplasm]
   Genes: NP_461258.3 and NP_461259.1 and NP_461260.1 and NP_461261.1 and NP_461262.1 and NP_461263.1 and NP_461264.1 and NP_461265.3 and NP_461266.1 and NP_461267.1 and NP_461268.1 and NP_461269.1 and NP_461270.1

46. NADH dehydrogenase (menaquinone-8 & 2 protons), EC 1.6.5.3
   3 H+ [cytosol] + Menaquinone 8 [cytosol] + NADH [cytosol] => Menaquinol 8 [cytosol] + NAD+ [cytosol] + 2 H+ [extracellular space]
   Genes: NP_461258.3 and NP_461259.1 and NP_461260.1 and NP_461261.1 and NP_461262.1 and NP_461263.1 and NP_461264.1 and NP_461265.3 and NP_461266.1 and NP_461267.1 and NP_461268.1 and NP_461269.1 and NP_461270.1

47. NADPH Quinone Reductase (Menaquinone-8)
   H+ + Menaquinone 8 + NADPH => Menaquinol 8 + NADP+  (cytosol)
   Genes: NP_460092.1 or NP_462094.1

48. Fumarate reductase
   Fumarate + Ubiquinol-8 => Ubiquinone-8 + Succinate  (cytosol)
   Genes: NP_463204.1 and NP_463205.1 and NP_463206.1 and NP_463207.1

49. Succinate dehydrogenase (irreversible)
   Ubiquinone-8 + Succinate => Fumarate + Ubiquinol-8  (cytosol)
   Genes: NP_459717.1 and NP_459718.1 and NP_459719.1 and NP_459720.1

50. Glycerol-3-phosphate dehydrogenase (demethylmenaquinone-8), EC 1.1.99.5
   2-Demethylmenaquinone 8 + Glycerol 3-phosphate => 2-Demethylmenaquinol 8 + Dihydroxyacetone phosphate  (cytosol)
   Genes: NP_461226.1 and NP_461227.1 and NP_461228.1

51. Trimethylamine N-oxide reductase (demethylmenaquinol 8)
   2-Demethylmenaquinol 8 [cytosol] + H+ [extracellular space] + Trimethylamine N-oxide [extracellular space] => 2-Demethylmenaquinone 8 [cytosol] + H2O [extracellular space] + Trimethylamine [extracellular space]
   Genes: NP_462722.1 and NP_462723.1

52. Hydrogenase (Demethylmenaquinone-8: 2 protons), EC 1.18.99.1
   2-Demethylmenaquinone 8 [cytosol] + 2 H+ [cytosol] + H2 [cytosol] => 2-Demethylmenaquinol 8 [cytosol] + 2 H+ [extracellular space]
   Genes: (NP_462062.1 and NP_462065.1) or (NP_460742.1 and NP_460743.1 and NP_460744.1)

53. Trimethylamine N-oxide reductase (demethylmenaquinol 8) (periplasm)
   2-Demethylmenaquinol 8 [cytosol] + H+ [periplasm] + Trimethylamine N-oxide [periplasm] => 2-Demethylmenaquinone 8 [cytosol] + H2O [periplasm] + Trimethylamine [periplasm]
   Genes: NP_462722.1 and NP_462723.1

54. Hydrogenase (Demethylmenaquinone-8: 2 protons) (periplasm), EC 1.18.99.1
   2-Demethylmenaquinone 8 [cytosol] + 2 H+ [cytosol] + H2 [cytosol] => 2-Demethylmenaquinol 8 [cytosol] + 2 H+ [periplasm]
   Genes: (NP_462062.1 and NP_462065.1) or (NP_460742.1 and NP_460743.1 and NP_460744.1) or (NP_462062.1 and NP_462063.1 and NP_462064.1 and NP_462065.1)

55. NADH dehydrogenase (demethylmenaquinone-8 & 3 protons) (periplasm), EC 1.6.5.3
   2-Demethylmenaquinone 8 [cytosol] + 4 H+ [cytosol] + NADH [cytosol] => 2-Demethylmenaquinol 8 [cytosol] + NAD+ [cytosol] + 3 H+ [periplasm]
   Genes: NP_461258.3 and NP_461259.1 and NP_461260.1 and NP_461261.1 and NP_461262.1 and NP_461263.1 and NP_461264.1 and NP_461265.3 and NP_461266.1 and NP_461267.1 and NP_461268.1 and NP_461269.1 and NP_461270.1

56. NADH dehydrogenase (demethylmenaquinone-8 & 2.8 protons), EC 1.6.5.3
   2-Demethylmenaquinone 8 [cytosol] + 3.8 H+ [cytosol] + NADH [cytosol] => 2-Demethylmenaquinol 8 [cytosol] + NAD+ [cytosol] + 2.8 H+ [extracellular space]
   Genes: NP_461258.3 and NP_461259.1 and NP_461260.1 and NP_461261.1 and NP_461262.1 and NP_461263.1 and NP_461264.1 and NP_461265.3 and NP_461266.1 and NP_461267.1 and NP_461268.1 and NP_461269.1 and NP_461270.1

57. NADH dehydrogenase (demethylmenaquinone-8 & 0 protons)
   2-Demethylmenaquinone 8 + H+ + NADH => 2-Demethylmenaquinol 8 + NAD+  (cytosol)
   Genes: NP_460181.1

58. NADPH Quinone Reductase (2-Demethylmenaquinone-8)
   2-Demethylmenaquinone 8 + H+ + NADPH => 2-Demethylmenaquinol 8 + NADP+  (cytosol)
   Genes: NP_462094.1

Subsystem: Oxidative Phosphorylation